2019_23_04_model (nhungpham1707/Cutaneo_GEM): Reactions with no subsystem (part 3 of 4)
Organism: an organism or community that the file does not name
812 reactions and 434 genes.

- oxygen + palmitoyl-CoA → hexadec-2-enoyl-CoA + hydrogen peroxide in the peroxisome. acyl-CoA oxidase (hexadecanoyl-CoA), encoded by g4801.t1 or g4801.t1 or g4801.t1 or g4801.t1 or g4801.t1 or g4801.t1.
- ATP + CoA + palmitate ⇌ AMP + pyrophosphate + palmitoyl-CoA in the peroxisome. fatty-acid--CoA ligase (hexadecanoate), encoded by g6897.t1.
- 3-oxopalmitoyl-CoA + CoA → acetyl-CoA + myristoyl-CoA in the peroxisome. acetyl-CoA acyltransferase (tetradecanoyl-CoA), encoded by g944.t1.
- myristoyl-CoA + oxygen → hydrogen peroxide + trans-tetradec-2-enoyl-CoA in the peroxisome. acyl-CoA oxidase (tetradecanoyl-CoA), encoded by g4801.t1 or g4801.t1 or g4801.t1 or g4801.t1 or g4801.t1 or g4801.t1.
- ATP + CoA + myristate ⇌ AMP + pyrophosphate + myristoyl-CoA in the peroxisome. fatty-acid--CoA ligase (tetradecanoate), encoded by g6897.t1.
- 3-oxotetradecanoyl-CoA + CoA → acetyl-CoA + lauroyl-CoA in the peroxisome. acetyl-CoA C-acetyltransferase (dodecanoyl), encoded by g944.t1.
- lauroyl-CoA + oxygen → hydrogen peroxide + trans-dodec-2-enoyl-CoA in the peroxisome. acyl-CoA oxidase (dodecanoyl-CoA), encoded by g4801.t1 or g4801.t1 or g4801.t1 or g4801.t1 or g4801.t1 or g4801.t1.
- ATP + CoA + laurate ⇌ AMP + pyrophosphate + lauroyl-CoA in the peroxisome. fatty-acid--CoA ligase (dodecanoate), encoded by g6897.t1.
- 3-oxodecanoyl-CoA + CoA → acetyl-CoA + octanoyl-CoA in the peroxisome. acetyl-CoA C-acetyltransferase (octanoyl-CoA), encoded by g944.t1.
- 3 CoA + 3 NAD + octanoyl-CoA + 3 oxygen + 3 H2O → 4 acetyl-CoA + 3 hydrogen peroxide + 3 NADH + 3 H+ in the peroxisome. fatty acid oxidation (octanoyl-CoA), encoded by g3992.t1 and g944.t1 and (g4801.t1 or g4801.t1 or g4801.t1 or g4801.t1 or g4801.t1 or g4801.t1).
- ATP + CoA + octanoate ⇌ AMP + pyrophosphate + octanoyl-CoA in the peroxisome. fatty-acid--CoA ligase (octanoate), encoded by g6897.t1.
- 3-oxolauroyl-CoA + CoA → acetyl-CoA + decanoyl-CoA in the peroxisome. acetyl-CoA C-acyltransferase (decanoyl-CoA), encoded by g944.t1.
- decanoyl-CoA + oxygen → hydrogen peroxide + trans-dec-2-enoyl-CoA in the peroxisome. acyl-CoA oxidase (decanoyl-CoA), encoded by g4801.t1 or g4801.t1 or g4801.t1 or g4801.t1 or g4801.t1 or g4801.t1.
- ATP + CoA + decanoate ⇌ AMP + decanoyl-CoA + pyrophosphate in the peroxisome. fatty-acid--CoA ligase (decanoate), encoded by g6897.t1.
- acetate + ATP + CoA ⇌ acetyl-CoA + AMP + pyrophosphate in the nucleus. acetyl-CoA synthetase nuclear, encoded by g1308.t1.
- 2-oxoglutarate + acetyl-CoA + H2O → CoA + homocitrate(3-) + H+ in the nucleus. homocitrate synthase, encoded by g6810.t1.
- hexacosanoyl-CoA + oxygen → hydrogen peroxide + trans-hexacos-2-enoyl-CoA in the peroxisome. acyl-CoA oxidase (hexacanoyl-CoA), encoded by g4801.t1 or g4801.t1 or g4801.t1 or g4801.t1 or g4801.t1 or g4801.t1.
- trans-hexacos-2-enoyl-CoA + H2O ⇌ (S)-3-hydroxyhexacosanoyl-CoA in the peroxisome. 3-hydroxyacyl-CoA dehydratase (3-hydroxyhexacosyl-CoA), encoded by g3992.t1.
- (S)-3-hydroxyhexacosanoyl-CoA + NAD ⇌ 3-oxohexacosanoyl-CoA + NADH + H+ in the peroxisome. 3-hydroxyacyl-CoA dehydrogenase (3-oxohexacosyl-CoA), encoded by g3992.t1.
- 3-oxohexacosanoyl-CoA + CoA → acetyl-CoA + tetracosanoyl-CoA in the peroxisome. acetyl-CoA acyltransferase (tetracosanoyl-CoA), encoded by g944.t1.
- 3 CoA + 3 NAD + 3 oxygen + tetracosanoyl-CoA + 3 H2O → 3 acetyl-CoA + 3 hydrogen peroxide + 3 NADH + stearoyl-CoA + 3 H+ in the peroxisome. fatty acid oxidation (tetradecansoyl-CoA), encoded by g3992.t1 and g944.t1 and (g4801.t1 or g4801.t1 or g4801.t1 or g4801.t1 or g4801.t1 or g4801.t1).
- oxygen + stearoyl-CoA → hydrogen peroxide + trans-octadec-2-enoyl-CoA in the peroxisome. acyl-CoA oxidase (octadecanoyl-CoA), encoded by g4801.t1 or g4801.t1 or g4801.t1 or g4801.t1 or g4801.t1 or g4801.t1.
- YHR005C, myristoylated at G2, palmitoylated at C3 ⇌ YHR005C, myristoylated at G2 in the cytosol. acyl-protein thioesterase, encoded by g2771.t1.
- AMP + H+ + H2O → ammonium + IMP in the cytosol. adenosine monophosphate deaminase, encoded by g89.t1.
- AMP + ATP ⇌ 2 ADP in the cytosol. adenylate kinase, encoded by g2869.t1.
- AMP + ATP ⇌ 2 ADP in the mitochondrion. adenylate kinase, encoded by g6797.t1.
- AMP + GTP ⇌ ADP + GDP in the mitochondrion. adenylate kinase (GTP), encoded by g6797.t1.
- 2',3'-cyclic AMP + H+ + H2O → adenosine 2'-phosphate in the cytosol. ADP-ribose 2,3-cyclic phosphodiesterase, encoded by g4344.t1.
- D-glyceraldehyde + NADPH + H+ → glycerol + NADP(+) + H2O in the cytosol. alcohol dehydrogenase (glycerol, NADP), encoded by g1701.t1 or g5680.t1 or g7147.t1 or g7147.t1 or g3545.t1 or g5196.t1 or g7147.t1 or g3624.t1 or g5850.t1 or g2159.t1 or g7151.t1 or g4545.t1 or g5196.t1.
- ATP + glycerol → ADP + glycerol 3-phosphate + H+ in the cytosol. glycerol kinase, encoded by g5910.t1.
- acetaldehyde + NADH + H+ → ethanol + NAD + H2O in the mitochondrion. alcohol dehydrogenase, reverse rxn (acetaldehyde -> ethanol), encoded by g6921.t1 or g5310.t1 or g1143.t1 or g5513.t1 or g4873.t1 or g7069.t1 or g7384.t1 or g6921.t1 or g6921.t1.
- 2-methylbutanal + NADH + H+ → 2-methylbutanol + NAD in the mitochondrion. aldehyde dehydrogenase (2-methylbutanol, NAD), encoded by g6921.t1 or g5310.t1 or g1143.t1 or g5513.t1 or g4873.t1 or g7069.t1 or g7384.t1 or g6921.t1 or g6921.t1.
- NADH + phenylacetaldehyde + H+ → 2-phenylethanol + NAD + H2O in the mitochondrion. aldehyde dehydrogenase (2-phenylethanol, NAD), encoded by g6921.t1 or g5310.t1 or g1143.t1 or g5513.t1 or g4873.t1 or g7069.t1 or g7384.t1 or g6921.t1 or g6921.t1.
- acetaldehyde + NAD + H2O → acetate + NADH + H+ in the mitochondrion. aldehyde dehydrogenase (acetylaldehyde, NAD), encoded by g5618.t1 or g5455.t1.
- indol-3-ylacetaldehyde + NAD + H2O → indole-3-acetate + NADH + H+ in the mitochondrion. aldehyde dehydrogenase (indole-3-acetaldehyde, NAD), encoded by g5618.t1 or g5455.t1.
- 3-methylbutanal + NADH + H+ → isoamylol + NAD + H2O in the mitochondrion. aldehyde dehydrogenase (isoamyl alcohol, NAD), encoded by g6921.t1 or g5310.t1 or g1143.t1 or g5513.t1 or g4873.t1 or g7069.t1 or g7384.t1 or g6921.t1 or g6921.t1.
- isobutyraldehyde + NADH + H+ → isobutanol + NAD + H2O in the mitochondrion. aldehyde dehydrogenase (isobutyl alcohol, NAD), encoded by g6921.t1 or g5310.t1 or g1143.t1 or g5513.t1 or g4873.t1 or g7069.t1 or g7384.t1 or g6921.t1 or g6921.t1.
- indol-3-ylacetaldehyde + NADH + H+ → NAD + tryptophol in the mitochondrion. aldehyde dehydrogenase (tryptophol, NAD), encoded by g6921.t1 or g5310.t1 or g1143.t1 or g5513.t1 or g4873.t1 or g7069.t1 or g7384.t1 or g6921.t1 or g6921.t1.
- allantoin + H2O ⇌ allantoate + H+ in the cytosol. allantoinase, reaction, encoded by g2907.t1.
- beta-D-mannosyldiacetylchitobiosyldiphosphodolichol [Golgi] + GDP-alpha-D-mannose [Golgi] → alpha-D-mannosyl-beta-D-mannosyldiacetylchitobiosyldiphosphodolichol [Golgi] + GDP [Golgi] + H+ [Golgi] in the Golgi apparatus. alpha 1,2-mannosyltransferase, encoded by g465.t1 or g465.t1.
- dolichyl D-mannosyl phosphate + glycan G00006 ⇌ glycan G10595 in the endoplasmic reticulum. alpha-1,3 mannosyltransferase, encoded by g5901.t1.
- 4-guanidinobutanamide + H2O → 4-guanidinobutanoic acid + ammonium in the cytosol. amidase, encoded by g7695.t1.
- 4-aminobutanal + NAD + H2O → gamma-aminobutyrate + NADH + 2 H+ in the mitochondrion. Aminobutyraldehyde dehydrogenase, encoded by g5618.t1 or g5455.t1.
- L-arabinose + NADPH + H+ → L-arabinitol + NADP(+) in the cytosol. arabinose reductase, encoded by g2159.t1.
- ATP + L-asparagine + tRNA(Asn), mitchondrial → AMP + Asn-tRNA(Asn) + pyrophosphate in the mitochondrion. asparaginyl-tRNA synthetase, miotchondrial, encoded by g4285.t1.
- ATP + L-aspartate → 4-phospho-L-aspartate + ADP in the cytosol. aspartate kinase, encoded by g5685.t1.
- 4-phospho-L-aspartate + NADPH + H+ → L-aspartate 4-semialdehyde + NADP(+) + phosphate in the cytosol. aspartate-semialdehyde dehydrogenase, encoded by g269.t1.
- L-aspartate 4-semialdehyde + NADH + H+ → L-homoserine + NAD in the cytosol. homoserine dehydrogenase (NADH), encoded by g4064.t1.
- ATP + L-homoserine → ADP + O-phospho-L-homoserine + H+ in the cytosol. homoserine kinase, encoded by g2903.t1.
- O-phospho-L-homoserine + H2O → L-threonine + phosphate in the cytosol. threonine synthase, encoded by g3356.t1.
- L-threonine → 2-oxobutanoate + ammonium in the cytosol. L-threonine deaminase, encoded by g4664.t1.
- L-threonine → acetaldehyde + L-glycine in the cytosol. threonine aldolase, encoded by g2936.t1.
- 2 acetaldehyde → (R)-acetoin in the cytosol. acetaldehyde condensation, encoded by g2852.t1.
- L-aspartate 4-semialdehyde + NADPH + H+ → L-homoserine + NADP(+) in the cytosol. homoserine dehydrogenase (NADP), encoded by g4064.t1.
- ATP + L-aspartate + tRNA(Asp), mitchondrial → AMP + Asp-tRNA(Asp) + pyrophosphate in the mitochondrion. Aspartyl-tRNA synthetase, encoded by g1712.t1.
- ADP + ATP + H+ → P(1),P(4)-bis(5'-adenosyl) tetraphosphate + phosphate in the cytosol. ATP adenylyltransferase, encoded by g445.t1.
- P(1),P(4)-bis(5'-adenosyl) tetraphosphate + H2O ⇌ 2 ADP + 2 H+ in the cytosol. Ap4A hydrolase, encoded by g5181.t1.
- ADP + GTP + H+ → P1-(5'-adenosyl),P4-(5'-guanosyl) tetraphosphate + phosphate in the cytosol. ATP adenylyltransferase, encoded by g445.t1.
- GDP + GTP + H+ → P(1),P(4)-bis(5'-guanosyl) tetraphosphate + phosphate in the cytosol. ATP adenylyltransferase, encoded by g445.t1.
- ATP + 2 H2O → AMP + 2 phosphate + 2 H+ in the cytosol. ATP diphosphohydrolase, encoded by g2541.t1.
- CO2 + H2O ⇌ bicarbonate + H+ in the mitochondrion. bicarbonate formation, no gene assigned.
- CO2 + H2O ⇌ bicarbonate + H+ in the nucleus. bicarbonate formation, no gene assigned.
- CO2 + H2O ⇌ bicarbonate + H+ in the peroxisome. bicarbonate formation, no gene assigned.
- CO2 + H2O ⇌ bicarbonate + H+ in the cytosol. bicarbonate formation, no gene assigned.
- CO2 + H2O ⇌ bicarbonate + H+ in the extracellular space. bicarbonate formation, no gene assigned.
- dethiobiotin + polysulphur ⇌ biotin + 2 H+ in the cytosol. biotin synthase, encoded by g5451.t1.
- 4beta-methylzymosterol-4alpha-carboxylic acid + NAD → 3-dehydro-4-methylzymosterol + CO2 + NADH + H+ in the cytosol. C-3 sterol dehydrogenase (4-methylzymosterol), encoded by g5275.t1.
- 3-dehydro-4-methylzymosterol + NADPH + H+ → 4alpha-methylzymosterol + NADP(+) in the cytosol. C-3 sterol keto reductase (4-methylzymosterol), encoded by g1258.t1.
- fecosterol → episterol in the cytosol. C-8 sterol isomerase, encoded by g2404.t1 or g2404.t1.
- episterol + NADPH + oxygen + H+ → ergosta-5,7,24(28)-trien-3beta-ol + NADP(+) + 2 H2O in the cytosol. C-5 sterol desaturase, encoded by g5961.t1.
- ergosta-5,7,24(28)-trien-3beta-ol + NADH + oxygen + H+ → ergosta-5,7,22,24(28)-tetraen-3beta-ol + NAD + 2 H2O in the cytosol. C-22 sterol desaturase (NAD), encoded by (g750.t1 or g5405.t1) and g1513.t1 and g1399.t1.
- ergosta-5,7,24(28)-trien-3beta-ol + NADPH + oxygen + H+ → ergosta-5,7,22,24(28)-tetraen-3beta-ol + NADP(+) + 2 H2O in the cytosol. C-22 sterol desaturase (NADP), encoded by g5766.t1 and g1513.t1.
- ergosta-5,7,22,24(28)-tetraen-3beta-ol + NADPH + H+ → ergosterol + NADP(+) in the endoplasmic reticulum. C-s24 sterol reductase, encoded by g5227.t1.
- D-glucose 6-phosphate + NADP(+) + H2O → 6-O-phosphono-D-glucono-1,5-lactone + NADPH + H+ in the endoplasmic reticulum. glucose 6-phosphate dehydrogenase, no gene assigned.
- 3-oxoicosanoyl-CoA + NADPH + H+ ⇌ 3-hydroxyicosanoyl-CoA + NADP(+) in the endoplasmic reticulum. microsomal beta-keto-reductase, encoded by g314.t1.
- 3-oxodocosanoyl-CoA + NADPH + H+ ⇌ 3-hydroxydocosanoyl-CoA + NADP(+) in the endoplasmic reticulum. microsomal beta-keto-reductase, encoded by g314.t1.
- 3-oxotetracosanoyl-CoA + NADPH + H+ ⇌ 3-hydroxytetracosanoyl-CoA + NADP(+) in the endoplasmic reticulum. microsomal beta-keto-reductase, encoded by g314.t1.
- 3-oxohexacosanoyl-CoA + NADPH + H+ ⇌ (S)-3-hydroxyhexacosanoyl-CoA + NADP(+) in the endoplasmic reticulum. microsomal beta-keto-reductase, encoded by g314.t1.
- 3-oxopalmitoyl-CoA + NADPH + H+ ⇌ (S)-3-hydroxypalmitoyl-CoA + NADP(+) in the endoplasmic reticulum. microsomal beta-keto-reductase, encoded by g314.t1.
- 3-oxooctadecanoyl-CoA + NADPH + H+ ⇌ 3-hydroxyoctadecanoyl-CoA + NADP(+) in the endoplasmic reticulum. microsomal beta-keto-reductase, encoded by g314.t1.
- 3-oxotetradecanoyl-CoA + NADPH + H+ ⇌ (S)-3-hydroxytetradecanoyl-CoA + NADP(+) in the endoplasmic reticulum. microsomal beta-keto-reductase, encoded by g314.t1.
- 3-ketosphinganine + NADPH + 2 H+ ⇌ NADP(+) + sphinganine in the endoplasmic reticulum. 3-dehydrosphinganine reductase, encoded by g4.t1.
- ceramide-1 (C24) + NADPH + oxygen + H+ ⇌ ceramide-2 (C24) + NADP(+) + H2O in the endoplasmic reticulum. ceramide-1 hydroxylase (24C), encoded by g1919.t1.
- ceramide-1 (C26) + NADPH + oxygen + H+ ⇌ ceramide-2 (C26) + NADP(+) + H2O in the endoplasmic reticulum. ceramide-1 hydroxylase (26C), encoded by g1919.t1.
- NADPH + oxygen + sphinganine + H+ ⇌ NADP(+) + phytosphingosine + H2O in the endoplasmic reticulum. phytosphingosine synthesis, encoded by g1919.t1.
- ATP + phytosphingosine → ADP + phytosphingosine 1-phosphate + H+ in the endoplasmic reticulum. sphingolipid long chain base kinase (phytosphingosine), encoded by g2547.t1.
- phytosphingosine 1-phosphate → 2-hydroxyhexadecanal + O-phosphoethanolamine in the endoplasmic reticulum. Phytosphingosine phosphate lyase, encoded by g6315.t1.
- phytosphingosine 1-phosphate + H2O → phosphate + phytosphingosine in the endoplasmic reticulum. sphingoid base-phosphate phosphatase (phytosphingosine 1-phosphate), encoded by g5660.t1.
- ATP + sphinganine → ADP + sphinganine 1-phosphate + H+ in the endoplasmic reticulum. sphingolipid long chain base kinase (sphinganine), encoded by g2547.t1.
- sphinganine 1-phosphate → hexadecanal + O-phosphoethanolamine in the endoplasmic reticulum. sphinganine phosphate lyase, encoded by g6315.t1.
- sphinganine 1-phosphate + H2O → phosphate + sphinganine in the endoplasmic reticulum. sphingoid base-phosphate phosphatase (sphinganine 1-phosphatase), encoded by g5660.t1.
- farnesylated protein with AAX motif at C terminal, X={Ser,Cys,Met,Ala} ⇌ farnesylated protein with hydroxyl C-terminal in the endoplasmic reticulum. C-terminal processing of farnesylated proteins I, encoded by g4355.t1.
- farnesylated protein with hydroxyl C-terminal ⇌ farnesylated protein with methylated C-terminal in the endoplasmic reticulum. C-terminal processing of farnesylated proteins II, encoded by g5892.t1.
- geranylgeranylated protein with AAX motif at C terminal, X={Leu,Phe} ⇌ geranylgeranylated protein with hydroxyl C-terminal in the endoplasmic reticulum. C-terminal processing of geranylgeranylated proteins I, encoded by g4355.t1.
- geranylgeranylated protein with hydroxyl C-terminal ⇌ geranylgeranylated protein with methylated C-terminal in the endoplasmic reticulum. C-terminal processing of geranylgeranylated proteins II, encoded by g5892.t1.
- 2 hydrogen peroxide → oxygen + 2 H2O in the cytosol. catalase, encoded by g4492.t1 or g4492.t1.
- 2 hydrogen peroxide → oxygen + 2 H2O in the peroxisome. catalase, encoded by g3982.t1.
- CTP + phosphatidate + H+ ⇌ CDP-diacylglycerol + pyrophosphate in the endoplasmic reticulum. CDP-diacylglycerol synthase, encoded by g7368.t1.
- CDP-diacylglycerol + L-serine ⇌ CMP + phosphatidyl-L-serine + 2 H+ in the endoplasmic reticulum. phosphatidylserine synthase, encoded by g4203.t1.
- CTP + phosphatidate + H+ ⇌ CDP-diacylglycerol + pyrophosphate in the mitochondrion. CDP-diacylglycerol synthase, encoded by g7368.t1.
- CDP-diacylglycerol + phosphatidylglycerol → cardiolipin + CMP in the mitochondrion. cardiolipin synthase, encoded by g3331.t1.
- CDP-diacylglycerol + L-serine ⇌ CMP + phosphatidyl-L-serine + 2 H+ in the mitochondrion. phosphatidylserine synthase, encoded by g4203.t1.
- 1,2-dioleoylglycerol + CDP-choline ⇌ 1,2-dioleoyl-sn-glycero-3-phosphocholine + CMP in the endoplasmic reticulum. cholinephosphotransferase, encoded by g7554.t1.
- farnesyl diphosphate + isopentenyl diphosphate ⇌ pyrophosphate + geranylgeranyl diphosphate in the lysosome. cis-prenyltransferase step 01, encoded by g3395.t1 or g3395.t1.
- geranylgeranyl diphosphate + isopentenyl diphosphate ⇌ pyrophosphate + pentaprenyl diphosphate + 3 H+ in the lysosome. cis-prenyltransferase step 02, encoded by g3395.t1 or g3395.t1.
- isopentenyl diphosphate + pentaprenyl diphosphate ⇌ pyrophosphate + hexaprenyl diphosphate in the lysosome. cis-prenyltransferase step 03, encoded by g3395.t1 or g3395.t1.
- hexaprenyl diphosphate + isopentenyl diphosphate + 3 H+ ⇌ pyrophosphate + heptaprenyl diphosphate in the lysosome. cis-prenyltransferase step 04, encoded by g3395.t1 or g3395.t1.
- heptaprenyl diphosphate + isopentenyl diphosphate ⇌ pyrophosphate + octaprenyl diphosphate in the lysosome. cis-prenyltransferase step 05, encoded by g3395.t1 or g3395.t1.
- isopentenyl diphosphate + octaprenyl diphosphate ⇌ pyrophosphate + nonaprenyl diphosphate in the lysosome. cis-prenyltransferase step 06, encoded by g3395.t1 or g3395.t1.
- isopentenyl diphosphate + nonaprenyl diphosphate ⇌ decaprenyl diphosphate + pyrophosphate in the lysosome. cis-prenyltransferase step 07, encoded by g3395.t1 or g3395.t1.
- decaprenyl diphosphate + isopentenyl diphosphate ⇌ pyrophosphate + undecaprenyl diphosphate in the lysosome. cis-prenyltransferase step 08, encoded by g3395.t1 or g3395.t1.
- isopentenyl diphosphate + undecaprenyl diphosphate ⇌ pyrophosphate + dodecaprenyl diphosphate in the lysosome. cis-prenyltransferase step 09, encoded by g3395.t1 or g3395.t1.
- dodecaprenyl diphosphate + isopentenyl diphosphate ⇌ pyrophosphate + tridecaprenyl diphosphate in the lysosome. cis-prenyltransferase step 10, encoded by g3395.t1 or g3395.t1.
- isopentenyl diphosphate + tridecaprenyl diphosphate ⇌ pyrophosphate + tetradecaprenyl diphosphate in the lysosome. cis-prenyltransferase step 11, encoded by g3395.t1 or g3395.t1.
- isopentenyl diphosphate + tetradecaprenyl diphosphate ⇌ pyrophosphate + pentadecaprenyl diphosphate in the lysosome. cis-prenyltransferase step 12, encoded by g3395.t1 or g3395.t1.
- isopentenyl diphosphate + pentadecaprenyl diphosphate ⇌ pyrophosphate + hexadecaprenyl diphosphate in the lysosome. cis-prenyltransferase step 13, encoded by g3395.t1 or g3395.t1.
- hexadecaprenyl diphosphate + isopentenyl diphosphate ⇌ pyrophosphate + heptadecaprenyl diphosphate in the lysosome. cis-prenyltransferase step 14, encoded by g3395.t1 or g3395.t1.
- heptadecaprenyl diphosphate + isopentenyl diphosphate ⇌ pyrophosphate + octadecaprenyl diphosphate in the lysosome. cis-prenyltransferase step 15, encoded by g3395.t1 or g3395.t1.
- isopentenyl diphosphate + octadecaprenyl diphosphate ⇌ pyrophosphate + nonadecaprenyl diphosphate in the lysosome. cis-prenyltransferase step 16, encoded by g3395.t1 or g3395.t1.
- isopentenyl diphosphate + nonadecaprenyl diphosphate ⇌ pyrophosphate + icosaprenyl diphosphate in the lysosome. cis-prenyltransferase step 17, encoded by g3395.t1 or g3395.t1.
- icosaprenyl diphosphate + isopentenyl diphosphate ⇌ pyrophosphate + henicosaprenyl diphosphate in the lysosome. cis-prenyltransferase step 18, encoded by g3395.t1 or g3395.t1.
- henicosaprenyl diphosphate + isopentenyl diphosphate ⇌ pyrophosphate + docosaprenyl diphosphate in the lysosome. cis-prenyltransferase step 19, encoded by g3395.t1 or g3395.t1.
- citrate(3-) ⇌ cis-aconitate(3-) + H2O in the cytosol. citrate to cis-aconitate(3-), encoded by g5600.t1.
- cis-aconitate(3-) + H2O ⇌ isocitrate(3-) in the cytosol. cis-aconitate(3-) to isocitrate, encoded by g5600.t1.
- isocitrate(3-) → glyoxylate + succinate in the cytosol. isocitrate lyase, encoded by g4683.t1.
- cis-aconitate(3-) ⇌ trans-aconitate(3-) in the cytosol. spontaneous cis-aconitate(3-) to trans-aconitate, no gene assigned.
- CMP + H2O → ribose-5-phosphate + cytosine in the cytosol. CMP nucleosidase, no gene assigned.
- cytosine + H+ + H2O → ammonium + uracil in the cytosol. cytosine deaminase, encoded by g2933.t1.
- ATP + CMP ⇌ ADP + CDP in the cytosol. cytidylate kinase (CMP), no gene assigned.
- 2-deoxy-D-ribose + ATP → 2-deoxy-D-ribose 5-phosphate + ADP + H+ in the cytosol. deoxyribokinase, encoded by g2632.t1.
- phosphatidate + H2O ⇌ diglyceride + phosphate + 2 H+ in the cytosol. diacylglycerol pyrophosphate phosphatase, encoded by g920.t1.
- CDP-ethanolamine + diglyceride ⇌ CMP + phosphatidylethanolamine + H+ in the cytosol. choline/ethanolaminephosphotransferase, encoded by g7554.t1.
- diglyceride + phosphatidylcholine → triglyceride + 1-acylglycerophosphocholine in the cytosol. phosphatidylcholine diacylglycerol acyltransferase, encoded by g6987.t1.
- (S)-dihydroorotate + oxygen → hydrogen peroxide + orotate in the cytosol. dihydoorotic acid dehydrogenase, encoded by g4783.t1.
- dihydrofolic acid + NADPH + H+ → THF + NADP(+) in the mitochondrion. dihydrofolate reductase, encoded by g1579.t1.
- THF + ATP + formate → 10-formyl-THF + ADP + phosphate in the mitochondrion. formate-tetrahydrofolate ligase, encoded by g4612.t1 or g3353.t1.
- THF + L-glycine + NAD → 5,10-methylenetetrahydrofolate(2-) + ammonium + CO2 + NADH in the mitochondrion. glycine cleavage system, encoded by g160.t1 and g5704.t1 and g1182.t1 and g5885.t1.
- THF + L-serine ⇌ 5,10-methylenetetrahydrofolate(2-) + L-glycine + H2O in the mitochondrion. glycine hydroxymethyltransferase, encoded by g3289.t1.
- L-glycine + succinyl-CoA + H+ → 5-aminolevulinate + CO2 + CoA in the mitochondrion. 5-aminolevulinate synthase, encoded by g4118.t1.
- L-glycine + lipoamide + H+ ⇌ CO2 + S(8)-aminomethyldihydrolipoamide in the mitochondrion. glycine-cleavage complex (lipoamide), encoded by g160.t1 and g5704.t1 and g1182.t1 and g5885.t1.
- THF + S(8)-aminomethyldihydrolipoamide → 5,10-methylenetetrahydrofolate(2-) + ammonium + dihydrolipoamide in the mitochondrion. glycine-cleavage system (lipoamide), encoded by g160.t1 and g5704.t1 and g1182.t1 and g5885.t1.
- dihydrolipoamide + NAD ⇌ lipoamide + NADH + H+ in the mitochondrion. glycine-cleavage complex (lipoamide), encoded by (g3291.t1 or g160.t1) and (g3329.t1 or g160.t1) and (g3291.t1 or g5704.t1) and (g3329.t1 or g5704.t1) and g1182.t1 and (g3291.t1 or g5885.t1) and (g3329.t1 or g5885.t1).
- L-glycine + lipoylprotein + H+ ⇌ CO2 + S(8)-aminomethyldihydrolipoylprotein in the mitochondrion. glycine-cleavage complex (lipoylprotein), encoded by g160.t1 and g5704.t1 and g1182.t1 and g5885.t1.
- THF + S(8)-aminomethyldihydrolipoylprotein + H+ → 5,10-methylenetetrahydrofolate(2-) + ammonium + dihydrolipoylprotein in the mitochondrion. glycine-cleavage complex (lipoylprotein), encoded by g160.t1 and g5704.t1 and g1182.t1 and g5885.t1.
- dihydrolipoylprotein + NAD ⇌ lipoylprotein + NADH + H+ in the mitochondrion. glycine-cleavage complex (lipoylprotein), encoded by g160.t1 and g5704.t1 and g1182.t1 and g5885.t1.
- 1,3-bisphospho-D-glycerate ⇌ 2,3-bisphospho-D-glyceric acid + H+ in the cytosol. diphosphoglyceromutase, encoded by g2773.t1.
- 5,6-bis(diphospho)-1D-myo-inositol tetrakisphosphate + 3 H2O → myo-inositol 1,3,4,5,6-pentakisphosphate + 3 phosphate + 6 H+ in the cytosol. diphosphoinositol-1,3,4,6-tetrakisphosphate diphosphohydrolase, encoded by g3327.t1.
- ethyl acetate + H2O → acetate + ethanol + H+ in the cytosol. ethyl acetate-hydrolyzing esterase, encoded by g1344.t1.
- (1->3)-beta-D-glucan + H2O → D-glucose in the extracellular space. exo-1,3-beta-glucan glucohydrase, encoded by g3158.t1 or g6360.t1 or g6988.t1 or g7645.t1 or g921.t1.
- 8 CoA + 8 NAD + NADPH + oleoyl-CoA + 8 oxygen + 8 H2O → 9 acetyl-CoA + 8 hydrogen peroxide + 8 NADH + NADP(+) + 7 H+ in the peroxisome. fatty acid oxidation, encoded by (g4801.t1 or g4801.t1 or g4801.t1 or g4801.t1 or g4801.t1 or g4801.t1) and g944.t1 and g3992.t1 and g7029.t1 and g5929.t1.
- 8 CoA + 8 NAD + oleoyl-CoA + 7 oxygen + 8 H2O → 9 acetyl-CoA + 7 hydrogen peroxide + 8 NADH + 8 H+ in the peroxisome. fatty acid oxidation, encoded by (g4801.t1 or g4801.t1 or g4801.t1 or g4801.t1 or g4801.t1 or g4801.t1) and g944.t1 and g3992.t1 and g7029.t1.
- 8 CoA + 8 NAD + 2 NADPH + octadec-9-ynoyl-CoA + 8 oxygen + 8 H2O → 9 acetyl-CoA + 8 hydrogen peroxide + 8 NADH + 2 NADP(+) + 6 H+ in the peroxisome. fatty acid oxidation, encoded by (g4801.t1 or g4801.t1 or g4801.t1 or g4801.t1 or g4801.t1 or g4801.t1) and g944.t1 and g3992.t1 and g7029.t1 and g5929.t1.
- 8 CoA + 8 NAD + NADPH + octadec-9-ynoyl-CoA + 7 oxygen + 8 H2O → 9 acetyl-CoA + 7 hydrogen peroxide + 8 NADH + NADP(+) + 7 H+ in the peroxisome. fatty acid oxidation, encoded by (g4801.t1 or g4801.t1 or g4801.t1 or g4801.t1 or g4801.t1 or g4801.t1) and g944.t1 and g3992.t1 and g7029.t1 and g5929.t1.
- 8 CoA + 8 NAD + octadec-9-ynoyl-CoA + 6 oxygen + 8 H2O → 9 acetyl-CoA + 6 hydrogen peroxide + 8 NADH + 8 H+ in the peroxisome. fatty acid oxidation, encoded by (g4801.t1 or g4801.t1 or g4801.t1 or g4801.t1 or g4801.t1 or g4801.t1) and g944.t1 and g3992.t1 and g7029.t1.
- ATP + CoA + myristoleate ⇌ AMP + pyrophosphate + tetradecenoyl-CoA in the peroxisome. fatty-acid--CoA ligase (tetradecenoate), encoded by g6897.t1.
- 6 CoA + 6 NAD + 5 oxygen + tetradecenoyl-CoA + 6 H2O → 7 acetyl-CoA + 5 hydrogen peroxide + 6 NADH + 6 H+ in the peroxisome. fatty acid oxidation, encoded by (g4801.t1 or g4801.t1 or g4801.t1 or g4801.t1 or g4801.t1 or g4801.t1) and g944.t1 and g3992.t1 and g7029.t1.
- 6 CoA + 6 NAD + NADPH + 6 oxygen + tetradecenoyl-CoA + 6 H2O → 7 acetyl-CoA + 6 hydrogen peroxide + 6 NADH + NADP(+) + 5 H+ in the peroxisome. fatty acid oxidation, encoded by (g4801.t1 or g4801.t1 or g4801.t1 or g4801.t1 or g4801.t1 or g4801.t1) and g944.t1 and g3992.t1 and g7029.t1 and g5929.t1.
- lauroyl-[acyl-carrier protein] + H2O ⇌ laurate + H+ + acyl-carrier protein in the cytosol. fatty-acyl-ACP hydrolase, encoded by g5734.t1 and g5733.t1.
- myristoyl-[acyl-carrier protein] + H2O ⇌ myristate + H+ + acyl-carrier protein in the cytosol. fatty-acyl-ACP hydrolase, encoded by g5734.t1 and g5733.t1.
- (Z)-tetradec-7-enoyl-[acyl-carrier protein] + H2O ⇌ myristoleate + H+ + acyl-carrier protein in the cytosol. fatty-acyl-ACP hydrolase, encoded by g5734.t1 and g5733.t1.
- palmitoyl-[acyl-carrier protein] + H2O ⇌ palmitate + H+ + acyl-carrier protein in the cytosol. fatty-acyl-ACP hydrolase, encoded by g5734.t1 and g5733.t1.
- cis-palmitoleoyl-[acyl-carrier protein] + H2O ⇌ palmitoleate + H+ + acyl-carrier protein in the cytosol. fatty-acyl-ACP hydrolase, encoded by g5734.t1 and g5733.t1.
- stearoyl-[acyl-carrier protein] + H2O ⇌ stearate + H+ + acyl-carrier protein in the cytosol. fatty-acyl-ACP hydrolase, encoded by g5734.t1 and g5733.t1.
- cis-vaccenoyl-[acyl-carrier protein] + H2O ⇌ oleate + H+ + acyl-carrier protein in the cytosol. fatty-acyl-ACP hydrolase, encoded by g5734.t1 and g5733.t1.
- octadec-9-ynoyl-[acyl-carrier protein] + H2O ⇌ linoleic acid + H+ + acyl-carrier protein in the cytosol. fatty-acyl-ACP hydrolase, encoded by g5734.t1 and g5733.t1.
- ATP + CoA + linoleic acid ⇌ AMP + pyrophosphate + octadec-9-ynoyl-CoA in the cytosol. fatty-acid--CoA ligase (octadecynoate), encoded by g6897.t1.
- ATP + CoA + oleate ⇌ AMP + pyrophosphate + oleoyl-CoA in the cytosol. fatty-acid--CoA ligase (octadecenoate), encoded by g6897.t1.
- ATP + CoA + stearate ⇌ AMP + pyrophosphate + stearoyl-CoA in the cytosol. fatty-acid--CoA ligase (octadecanoate), encoded by g6897.t1.
- ATP + CoA + palmitoleate ⇌ AMP + pyrophosphate + hexadec-2-enoyl-CoA in the cytosol. fatty-acid--CoA ligase (hexadecenoate), encoded by g6897.t1.
- ATP + CoA + palmitate ⇌ AMP + pyrophosphate + palmitoyl-CoA in the cytosol. fatty-acid--CoA ligase (hexadecanoate), encoded by g6897.t1.
- hexadecane ⇌ palmitate in the cytosol. hexadecane dehydrogenase, encoded by g5860.t1 and (g6352.t1 or g7069.t1 or g6454.t1 or g5513.t1) and g3538.t1.
- ATP + CoA + myristoleate ⇌ AMP + pyrophosphate + tetradecenoyl-CoA in the cytosol. fatty-acid--CoA ligase (tetradecenoate), encoded by g6897.t1.
- ATP + CoA + myristate ⇌ AMP + pyrophosphate + myristoyl-CoA in the cytosol. fatty-acid--CoA ligase (tetradecanoate), encoded by g6897.t1.
- glycylpeptide + myristoyl-CoA → CoA + N-tetradecanoylglycylpeptide + H+ in the cytosol. glycylpeptide N-tetradecanoyltransferase, encoded by g7536.t1.
- ATP + D-fructose 1-phosphate ⇌ ADP + D-fructose 1,6-bisphosphate + H+ in the cytosol. fructose-1-phosphate kinase, no gene assigned.
- glycogen + H2O → D-glucose in the vacuole. glucan 1,4-alpha-glucosidase, vacuole, encoded by g4591.t1.
- glutathione disulfide + NADPH + H+ → 2 glutathione + NADP(+) in the mitochondrion. glutathione oxidoreductase, encoded by g7651.t1 and g4547.t1.
- dihydroxyacetone phosphate + NADH + H+ → NAD + glycerol 3-phosphate in the mitochondrion. glycerol-3-phosphate dehydrogenase (NAD), encoded by g5495.t1.
- phosphatidylglycerol + H2O ⇌ diglyceride + glycerol 3-phosphate in the mitochondrion. phosphatidyl glycerol phospholipase C, encoded by g5287.t1.
- acyl-CoA + dihydroxyacetone phosphate ⇌ acylglycerone phosphates + CoA in the lysosome. glycerol-3-phosphate/dihydroxyacetone phosphate acyltransferase, encoded by g1820.t1.
- 6-(N-acetyl-alpha-D-glucosaminyl)-1-phosphatidyl-1D-myo-inositol + H2O ⇌ 6-(alpha-D-glucosaminyl)-1-phosphatidyl-1D-myo-inositol + acetate + H+ in the endoplasmic reticulum. GPI-anchor assembly, step 2, encoded by g4611.t1.
- 6-(alpha-D-glucosaminyl)-1-phosphatidyl-1D-myo-inositol + palmitoyl-CoA ⇌ 6-(alpha-D-glucosaminyl)-O-acyl-1-phosphatidyl-1D-myo-inositol + CoA in the endoplasmic reticulum. acylation of GPI inositol at 2 position, GPI-anchor assembly, step 3, encoded by g2193.t1.
- 6-(alpha-D-glucosaminyl)-O-acyl-1-phosphatidyl-1D-myo-inositol + dolichyl D-mannosyl phosphate ⇌ 6-O-[alpha-D-mannosyl-(1->4)-alpha-D-glucosaminyl]-O-acyl-1-phosphatidyl-1D-myo-inositol + dolichyl phosphate in the endoplasmic reticulum. GPI-anchor assembly, step 5, encoded by g426.t1 and g1569.t1.
- dolichyl D-mannosyl phosphate ⇌ dolichyl phosphate + mannan + H+ in the endoplasmic reticulum. dolichyl-phosphate-mannose--protein mannosyltransferase, encoded by g1519.t1 or (g4948.t1 and g1578.t1).
- 6-O-{alpha-D-mannosyl-(1->2)-alpha-D-mannosyl-(1->6)-2-O-[(2-aminoethyl)phosphoryl]-alpha-D-mannosyl-(1->4)-alpha-D-glucosaminyl}-O-acyl-1-phosphatidyl-1D-myo-inositol + phosphatidylethanolamine ⇌ 6-[6-(2-aminoethylphosphoryl)-alpha-mannosyl-(1->6)-2-(2-aminoethylphosphoryl)-alpha-mannosyl-(1->6)-alpha-2-(2-aminoethylphosphoryl)mannosyl-(1->4)-alpha-glucosaminyl]-O-acyl-1-phosphatidyl-1D-myo-inositol + diglyceride in the endoplasmic reticulum. GPI-anchor assembly, step 9, encoded by g1533.t1 or g5176.t1.
- GTP + H2O → 7,8-dihydroneopterin 3'-triphosphate + formate + H+ in the cytosol. GTP cyclohydrolase I, encoded by g4570.t1.
- 7,8-dihydroneopterin 3'-triphosphate + H2O → 7,8-dihydroneopterin 3'-phosphate + pyrophosphate + H+ in the cytosol. dihydroneopterin triphosphate pyrophosphatase, no gene assigned.
- 7,8-dihydroneopterin 3'-phosphate + H2O → 7,8-dihydroneopterin + phosphate in the cytosol. dihydroneopterin monophosphate dephosphorylase, encoded by g1694.t1.
- GTP + 3 H2O → 2,5-diamino-4-hydroxy-6-(5-phosphoribosylamino)pyrimidine + pyrophosphate + formate + 2 H+ in the cytosol. GTP cyclohydrolase II, encoded by g5756.t1.